One subsystem of Arabidopsis (sysbiolux/ISB705MetabolicNetworkModeling), a genome-scale metabolic model of Arabidopsis thaliana: 7 reactions and 11 genes.
The model file names no subsystems; reactions are grouped by the subsystem or pathway that their identifiers have in BiGG, VMH, KEGG or MetaCyc, so a group may be only a fragment of its pathway.

reaction | equation | compartment | EC | gene rule | PMID
Acyl-[acyl-carrier-protein]:malonyl-[acyl-carrier-protein] | H+ + NADPH + O-Alkylglycerone phosphate <=> NADP+ + 1-Alkyl-sn-glycero-3-phosphate | cytoplasm | - | AT5G10050 | -
Acetyl-CoA:1-alkyl-sn-glycero-3-phosphate 2-O-acetyltransferase | Acyl-CoA + 1-Alkyl-sn-glycero-3-phosphate <=> CoA + 2-Acyl-1-alkyl-sn-glycero-3-phosphate | cytoplasm | - | ATS2 | -
1-Alkyl-2-acyl-sn-glycero-3-phosphate phosphohydrolase | H2O + 2-Acyl-1-alkyl-sn-glycero-3-phosphate <=> Orthophosphate + 1-Alkyl-2-acylglycerol | cytoplasm | - | - | -
CDPethanolamine:1-alkyl-2-acylglycerol | CDP-ethanolamine + 1-Alkyl-2-acylglycerol <=> CMP + 1-Alkyl-2-acylglycerophosphoethanolamine | cytoplasm | - | AAPT1 | -
S-prenyl-L-cysteine:oxygen oxidoreductase | Acyl-CoA + 1-(1-Alkenyl)-sn-glycero-3-phosphate <=> CoA + 2-Acyl-1-(1-alkenyl)-sn-glycero-3-phosphate | cytoplasm | - | LPAT3 | -
S-prenyl-L-cysteine:oxygen oxidoreductase | H2O + O-1-Alk-1-enyl-2-acyl-sn-glycero-3-phosphoethanolamine <=> H+ + Ethanolamine + 2-Acyl-1-(1-alkenyl)-sn-glycero-3-phosphate | cytoplasm | - | PLDEPSILON and PLDBETA1 and PLDP2 and PLDALPHA1 and PLDGAMMA3 and PLDGAMMA1 and PLDALPHA3 | -
S-prenyl-L-cysteine:oxygen oxidoreductase | CDP-ethanolamine + 1-Alkenyl-2-acylglycerol <=> H+ + CMP + O-1-Alk-1-enyl-2-acyl-sn-glycero-3-phosphoethanolamine | cytoplasm | - | AAPT1 | -

Subsystem: Ether lipid metabolism